Glycerophospholipid metabolism in an organism or community that the file does not name
Subsystem of 1496.2355.PATRIC.KEGGprot.bhi (csbl/cdifficile_diet_interactions), a genome-scale metabolic model of an organism or community that the file does not name. It holds 14 reactions and 21 genes.
The model file names no subsystems; reactions are grouped by the subsystem or pathway that their identifiers have in BiGG, VMH, KEGG or MetaCyc, so a group may be only a fragment of its pathway.
The model names genes by KEGG entries, such as bcf:bcf_13095. These are probably homologs, not this organism's own genes.

1. Glycerophosphodiester phosphodiesterase (Glycerophosphoethanolamine), EC 3.1.4.2, 3.1.4.46
   Glycerophosphoethanolamine + H2O → Aminoethanol + H+ + Glycerol-3-phosphate  (cytosol)
   Genes: bcf:bcf_13095 or mana:MAMMFC1_04217 or cdf:CD630_16660 or cdf:CD630_14020

2. CDPdiacylglycerol:sn-glycerol-3-phosphate 3-phosphatidyltransferase, EC 2.7.8.5
   Glycerol-3-phosphate + CDP-diacylglycerol ⇌ CMP + Phosphatidylglycerophosphate + H+  (cytosol)
   Genes: cdf:CD630_13270 or hru:Halru_2656

3. Phosphatidylglycerophosphate phosphohydrolase, EC 3.1.3.27
   H2O + Phosphatidylglycerophosphate ⇌ Phosphate + Phosphatidylglycerol  (cytosol)
   Genes: pib:BBD41_25135

4. cardiolipin synthase, EC 2.7.8.-
   2 Phosphatidylglycerol ⇌ Glycerol + Cardiolipin  (cytosol)
   Genes: cdf:CD630_01920 or xph:XppCFBP6546_13635 or caba:SBC2_45820 or cdf:CD630_34040 or anr:Ana3638_18280

5. Cdp-Diacylglycerol:Phosphatidylglycerol 3-Phosphatidyltransferase, EC 2.7.8.-
   CDP-diacylglycerol + Phosphatidylglycerol ⇌ Cardiolipin + CMP + H+  (cytosol)
   Genes: cdc:CD196_0441

6. 1.1.1.8-RXN, EC 1.1.1.94
   NAD + Glycerol-3-phosphate ⇌ NADH + H+ + Glycerone-phosphate  (cytosol)
   Genes: pdc:CDIF630_02884

7. Glycerol-3-Phosphate Dehydrogenase (Nad(P)+)-(Nadp), EC 1.1.1.94
   NADP + Glycerol-3-phosphate ⇌ NADPH + H+ + Glycerone-phosphate  (cytosol)
   Genes: pdc:CDIF630_02884

8. CTP:sn-glycerol-3-phosphate cytidylyltransferase, EC 2.7.7.39
   CTP + Glycerol-3-phosphate ⇌ CDPglycerol + PPi  (cytosol)

9. Ethanolamine Ammonia-Lyase (Acetaldehyde-Forming), EC 4.3.1.7
   Aminoethanol → NH3 + Acetaldehyde  (cytosol)
   Genes: cdc:CD196_1787 or cdf:CD630_19130 or cdf:CD630_19140

10. Phosphatidylethanolamine phosphatidohydrolase, EC 3.1.4.4
   H2O + Phosphatidylethanolamine ⇌ H+ + Aminoethanol + 1,2-diacyl-sn-glycerol 3-phosphate  (cytosol)
   Genes: dex:HWD60_04795

11. CTP:phosphatidate cytidyltransferase, EC 2.7.7.41
   CTP + 1,2-diacyl-sn-glycerol 3-phosphate ⇌ PPi + CDP-diacylglycerol  (cytosol)
   Genes: cdf:CD630_21350

12. Phosphatidylcholine phosphatidohydrolase, EC 3.1.4.4
   Lecithin + H2O ⇌ H+ + Choline + 1,2-diacyl-sn-glycerol 3-phosphate  (cytosol)
   Genes: dex:HWD60_04795

13. Sn-Glycero-3-Phosphocholine Glycerophosphohydrolase, EC 3.1.4.2, 3.1.4.46
   Glycerophosphocholine + H2O → Choline + H+ + Glycerol-3-phosphate  (cytosol)
   Genes: bcf:bcf_13095 or mana:MAMMFC1_04217 or cdf:CD630_16660 or cdf:CD630_14020

14. Phsophatidyl-L-serine carboxy-lyase, EC 4.1.1.65
   ps_BS + H+ ⇌ Phosphatidylethanolamine + CO2  (cytosol)
   Genes: lbj:LBJ_1632 or lbl:LBL_1850